One subsystem of 709 (emmaatlls/git_repository_emma), a genome-scale metabolic model of an organism or community that the file does not name: 5 reactions and 3 genes.
The model file names no subsystems; reactions are grouped by the subsystem or pathway that their identifiers have in BiGG, VMH, KEGG or MetaCyc, so a group may be only a fragment of its pathway.

1. GALt2_3
   Beta D-Galactose [extracellular space] + H+ [extracellular space] => Beta D-Galactose [cytosol] + H+ [cytosol]

2. MALt3r
   H+ [extracellular space] + L-Malate [cytosol] => H+ [cytosol] + L-Malate [extracellular space]
   Genes: BFONLB_03773

3. D sorbitol transport in via proton symport
   H+ [extracellular space] + D-Sorbitol [extracellular space] => H+ [cytosol] + D-Sorbitol [cytosol]

4. Major Facilitator(MFS) TCDB:2.A.18.6.3
   L-Aspartate [extracellular space] + Sodium [extracellular space] => L-Aspartate [cytosol] + Sodium [cytosol]
   Genes: BFONLB_04114

5. Major Facilitator(MFS) TCDB:2.A.1.14.6
   Sodium [extracellular space] + Phosphate [extracellular space] => Sodium [cytosol] + Phosphate [cytosol]
   Genes: BFONLB_05076

Subsystem: Secondary transporters